One subsystem of AGORA2 Escherichia coli P0298942 15, a genome-scale metabolic model of Escherichia coli P0298942 15, version 2.01: 190 reactions and 28 genes (part 1 of 2).

1. 14-methyl-hexa-decanoyl-ACP[acyl-carrier-protein] transferase, EC 2.3.1.180
   14-methyl-hexa-decanoyl-ACP + CoA ⇌ acyl carrier protein + fa12coa,Anteiso-C17:0 CoA Anteisoheptadecanoyl-CoA  (cytosol)
   Genes: ECP029894215_RS08080

2. 2-methylbutanoyl-CoA[acyl-carrier-protein] transferase, EC 2.3.1.180
   2-methylbutanoyl-CoA(4-) + acyl carrier protein ⇌ 2-methylbutanoyl-ACP,2-methylbutyryl-ACP + CoA  (cytosol)
   Genes: ECP029894215_RS08080

3. 12-methyl-tetra-decanoyl-ACP[acyl-carrier-protein] transferase, EC 2.3.1.180
   12-methyl-tetra-decanoyl-ACP + CoA ⇌ acyl carrier protein + fa4coa,Anteiso-C15:0 CoA Anteisopentadecanoyl-CoA  (cytosol)
   Genes: ECP029894215_RS08080

4. 2-methylpropionyl-CoA[acyl-carrier-protein] transferase, EC 2.3.1.180
   acyl carrier protein + isobutyryl-CoA(4-) ⇌ 2-methylpropionyl-ACP,isobutyryl-ACP + CoA  (cytosol)
   Genes: ECP029894215_RS08080

5. 14-methyl-pentadecanoyl-ACP[acyl-carrier-protein] transferase, EC 2.3.1.180
   14-methyl-pentadecanoyl-ACP + CoA ⇌ acyl carrier protein + fa6coa,Iso-C16:0 CoA Isohexadecanoyl-CoA  (cytosol)
   Genes: ECP029894215_RS08080

6. 15-methyl-hexa-decanoyl-ACP[acyl-carrier-protein] transferase, EC 2.3.1.180
   15-methyl-hexa-decanoyl-ACP + CoA ⇌ acyl carrier protein + fa11coa, Iso-C17:0 CoA Isoheptadecanoyl-CoA  (cytosol)
   Genes: ECP029894215_RS08080

7. 13-methyl-tetra-decanoyl-ACP[acyl-carrier-protein] transferase, EC 2.3.1.180
   13-methyl-tetra-decanoyl-ACP + CoA ⇌ acyl carrier protein + fa3coa,Iso-C15:0 CoA Isopentadecanoyl-CoA  (cytosol)
   Genes: ECP029894215_RS08080

8. 12-methyl-tridecanoyl-ACP[acyl-carrier-protein] transferase, EC 2.3.1.180
   12-methyl-tridecanoyl-ACP + CoA ⇌ acyl carrier protein + fa1coa,Iso-C14:0 CoA Isotetradecanoyl-CoA  (cytosol)
   Genes: ECP029894215_RS08080

9. 3-methylbutanoyl-CoA[acyl-carrier-protein] transferase, EC 2.3.1.180
   acyl carrier protein + Isovaleryl-CoA ⇌ 3-methylbutanoyl-ACP,isovaleryl-ACP + CoA  (cytosol)
   Genes: ECP029894215_RS08080

10. hexadecanoyl-ACP[acyl-carrier-protein] transferase, EC 2.3.1.180
   CoA + Palmitoyl-ACP (n-C16:0ACP) ⇌ acyl carrier protein + Palmitoyl-CoA (n-C16:0CoA)  (cytosol)
   Genes: ECP029894215_RS08080

11. stearyl-ACP[acyl-carrier-protein] transferase, EC 2.3.1.180
   CoA + Octadecanoyl-ACP (n-C18:0ACP) ⇌ acyl carrier protein + Stearoyl-CoA (n-C18:0CoA)  (cytosol)
   Genes: ECP029894215_RS08080

12. tetradecanoyl-ACP[acyl-carrier-protein] transferase, EC 2.3.1.180
   CoA + Myristoyl-ACP (n-C14:0ACP) ⇌ acyl carrier protein + Tetradecanoyl-CoA (n-C14:0CoA)  (cytosol)
   Genes: ECP029894215_RS08080

13. myristoyl-1-acylglycerol-3-phosphate O-acyltransferase, EC 2.3.1.51
   1-tetradecanoyl-sn-glycerol 3-phosphate + Tetradecanoyl-CoA (n-C14:0CoA) → CoA + 1,2-ditetradecanoyl-sn-glycerol 3-phosphate  (cytosol)
   Genes: ECP029894215_RS18740

14. CDP-diacylglycerol synthetase (n-C14:0), EC 2.7.7.41
   CTP + H+ + 1,2-ditetradecanoyl-sn-glycerol 3-phosphate → CDP-1,2-ditetradecanoylglycerol + Diphosphate  (cytosol)
   Genes: ECP029894215_RS02690 or ECP029894215_RS09660

15. CDP-Diacylglycerol pyrophostatase (n-C14:0), EC 3.6.1.26
   CDP-1,2-ditetradecanoylglycerol + H2O → CMP + 2 H+ + 1,2-ditetradecanoyl-sn-glycerol 3-phosphate  (cytosol)
   Genes: ECP029894215_RS23105

16. Phosphatidylglycerol synthase (n-C14:0), EC 2.7.8.5
   CDP-1,2-ditetradecanoylglycerol + Glycerol 3-phosphate → CMP + H+ + Phosphatidylglycerophosphate (ditetradecanoyl, n-C14:0)  (cytosol)
   Genes: ECP029894215_RS12415 or ECP029894215_RS09655

17. phosphatidylglycerol phosphate phosphatase (n-C14:0), EC 3.1.3.27
   H2O + Phosphatidylglycerophosphate (ditetradecanoyl, n-C14:0) → Phosphatidylglycerol (ditetradecanoyl, n-C14:0) + phosphate  (cytosol)
   Genes: ECP029894215_RS03975 or ECP029894215_RS09115

18. myristoyl-cardiolipin synthase, EC 2.7.8.-
   2 Phosphatidylglycerol (ditetradecanoyl, n-C14:0) ⇌ cardiolipin (tetratetradecanoyl, n-C14:0) + Glycerol  (cytosol)
   Genes: ECP029894215_RS08780 or ECP029894215_RS06180

19. palmitoyl-cardiolipin synthase, EC 2.7.8.-
   2 Phosphatidylglycerol (dihexadecanoyl, n-C16:0) ⇌ cardiolipin (tetrahexadecanoyl, n-C16:0) + Glycerol  (cytosol)
   Genes: ECP029894215_RS06180 or ECP029894215_RS08780

20. stearoyl-cardiolipin synthase, EC 2.7.8.-
   2 Phosphatidylglycerol (dioctadecanoyl, n-C18:0) ⇌ cardiolipin (tetraoctadecanoyl, n-C18:0) + Glycerol  (cytosol)
   Genes: ECP029894215_RS06180 or ECP029894215_RS08780

21. anteisopentadecanoyl-cardiolipin synthase, EC 2.7.8.-
   2 Phosphatidylglycerol (12-methyl-tetradecanoyl, anteiso-C15) ⇌ cardiolipin (12-methyl-tetradecanoyl, anteiso-C15) + Glycerol  (cytosol)
   Genes: ECP029894215_RS06180 or ECP029894215_RS08780

22. anteisoheptadecanoyl-cardiolipin synthase, EC 2.7.8.-
   2 Phosphatidylglycerol (14-methyl-hexadecanoyl, anteiso-C17) ⇌ cardiolipin (14-methyl-hexadecanoyl, anteiso-C17) + Glycerol  (cytosol)
   Genes: ECP029894215_RS06180 or ECP029894215_RS08780

23. isotetradecanoyl-cardiolipin synthase, EC 2.7.8.-
   2 Phosphatidylglycerol (12-methyltridecanoyl, iso-C14) ⇌ cardiolipin (12-methyl-tridecanoyl, iso-C14) + Glycerol  (cytosol)
   Genes: ECP029894215_RS08780 or ECP029894215_RS06180

24. isopentadecanoyl-cardiolipin synthase, EC 2.7.8.-
   2 Phosphatidylglycerol (13-methyltetradecanoyl, iso-C15) ⇌ cardiolipin (13-methyl-tetradecanoyl, iso-C15) + Glycerol  (cytosol)
   Genes: ECP029894215_RS06180 or ECP029894215_RS08780

25. isohexadecanoyl-cardiolipin synthase, EC 2.7.8.-
   2 Phosphatidylglycerol (14-methylpentadecanoyl, iso-C16) ⇌ cardiolipin (14-methyl-pentadecanoyl, iso-C16) + Glycerol  (cytosol)
   Genes: ECP029894215_RS08780 or ECP029894215_RS06180

26. isoheptadecanoyl-cardiolipin synthase, EC 2.7.8.-
   2 Phosphatidylglycerol (15-methyl-hexadecanoyl, iso-C17) ⇌ cardiolipin (15-methyl-hexadecanoyl, iso-C17) + Glycerol  (cytosol)
   Genes: ECP029894215_RS08780 or ECP029894215_RS06180

27. Glycerol dehydrogenase, EC 1.1.1.6
   Glycerol + NAD+ → glycerone + H+ + NADH  (cytosol)
   Genes: ECP029894215_RS04945 or ECP029894215_RS23250

28. Glycerol Kinase, EC 2.7.1.30
   ATP + Glycerol → ADP + Glycerol 3-phosphate + H+  (cytosol)
   Genes: ECP029894215_RS23145

29. glycerol-3-phosphate acyltransferase (C12:0), EC 2.3.1.15
   Dodecanoyl-ACP (n-C12:0ACP) + Glycerol 3-phosphate → 1-acyl-sn-glycerol 3-phosphate(2-) + acyl carrier protein  (cytosol)
   Genes: ECP029894215_RS23930 or (ECP029894215_RS08070 and ECP029894215_RS18965)

30. 1-tetradecanoyl-sn-glycerol 3-phosphate O-acyltransferase (n-C12:0), EC 2.3.1.51
   1-acyl-sn-glycerol 3-phosphate(2-) + Dodecanoyl-ACP (n-C12:0ACP) → acyl carrier protein + 1,2-didodecanoyl-sn-glycerol 3-phosphate  (cytosol)
   Genes: ECP029894215_RS18740

31. CDP-diacylglycerol synthetase (n-C12:0), EC 2.7.7.41
   CTP + H+ + 1,2-didodecanoyl-sn-glycerol 3-phosphate → CDP-1,2-didodecanoylglycerol + Diphosphate  (cytosol)
   Genes: ECP029894215_RS09660 or ECP029894215_RS02690

32. CDP-Diacylglycerol pyrophostatase (n-C12:0), EC 3.6.1.26
   CDP-1,2-didodecanoylglycerol + H2O → CMP + 2 H+ + 1,2-didodecanoyl-sn-glycerol 3-phosphate  (cytosol)
   Genes: ECP029894215_RS23105

33. Phosphatidylglycerol synthase (n-C12:0), EC 2.7.8.5
   CDP-1,2-didodecanoylglycerol + Glycerol 3-phosphate → CMP + H+ + Phosphatidylglycerophosphate (didodecanoyl, n-C12:0)  (cytosol)
   Genes: ECP029894215_RS09655 or ECP029894215_RS12415

34. phosphatidylglycerol phosphate phosphatase (n-C14:0), EC 3.1.3.27
   H2O + Phosphatidylglycerophosphate (didodecanoyl, n-C12:0) → Phosphatidylglycerol (didodecanoyl, n-C12:0) + phosphate  (cytosol)
   Genes: ECP029894215_RS03975 or ECP029894215_RS09115

35. Phosphatidylserine syntase (n-C12:0), EC 2.7.8.8
   CDP-1,2-didodecanoylglycerol + L-serine → CMP + H+ + phosphatidylserine (didodecanoyl, n-C12:0)  (cytosol)
   Genes: ECP029894215_RS15930

36. Phosphatidylserine decarboxylase (n-C12:0), EC 4.1.1.65
   H+ + phosphatidylserine (didodecanoyl, n-C12:0) → CO2 + phosphatidylethanolamine (didodecanoyl, n-C12:0)  (cytosol)
   Genes: ECP029894215_RS24710

37. Lysophospholipase L1 (2-acylglycerophosphotidate, n-C12:0), EC 3.1.1.5
   1-acyl-sn-glycerol 3-phosphate(2-) + H2O → laurate + Glycerol 3-phosphate + H+  (cytosol)
   Genes: ECP029894215_RS22600

38. glycerol-3-phosphate acyltransferase (C14:0), EC 2.3.1.15
   Glycerol 3-phosphate + Myristoyl-ACP (n-C14:0ACP) → 1-tetradecanoyl-sn-glycerol 3-phosphate + acyl carrier protein  (cytosol)
   Genes: ECP029894215_RS23930 or (ECP029894215_RS08070 and ECP029894215_RS18965)

39. 1-tetradecanoyl-sn-glycerol 3-phosphate O-acyltransferase (n-C14:0), EC 2.3.1.51
   1-tetradecanoyl-sn-glycerol 3-phosphate + Myristoyl-ACP (n-C14:0ACP) → acyl carrier protein + 1,2-ditetradecanoyl-sn-glycerol 3-phosphate  (cytosol)
   Genes: ECP029894215_RS18740

40. Lysophospholipase L1 (2-acylglycerophosphotidate, n-C14:0), EC 3.1.1.5
   1-tetradecanoyl-sn-glycerol 3-phosphate + H2O → Glycerol 3-phosphate + H+ + tetradecanoate (n-C14:0)  (cytosol)
   Genes: ECP029894215_RS22600

41. glycerol-3-phosphate acyltransferase (C14:1), EC 2.3.1.15
   Glycerol 3-phosphate + cis-tetradec-7-enoyl-[acyl-carrier protein] (n-C14:1) → 1-tetradec-7-enoyl-sn-glycerol 3-phosphate + acyl carrier protein  (cytosol)
   Genes: ECP029894215_RS23930 or (ECP029894215_RS08070 and ECP029894215_RS18965)

42. 1-tetradec-7-enoyl-sn-glycerol 3-phosphate O-acyltransferase (n-C14:1), EC 2.3.1.51
   1-tetradec-7-enoyl-sn-glycerol 3-phosphate + cis-tetradec-7-enoyl-[acyl-carrier protein] (n-C14:1) → acyl carrier protein + 1,2-ditetradec-7-enoyl-sn-glycerol 3-phosphate  (cytosol)
   Genes: ECP029894215_RS18740

43. CDP-diacylglycerol synthetase (n-C14:1), EC 2.7.7.41
   CTP + H+ + 1,2-ditetradec-7-enoyl-sn-glycerol 3-phosphate → CDP-1,2-ditetradec-7-enoylglycerol + Diphosphate  (cytosol)
   Genes: ECP029894215_RS09660 or ECP029894215_RS02690

44. CDP-Diacylglycerol pyrophostatase (n-C14:1), EC 3.6.1.26
   CDP-1,2-ditetradec-7-enoylglycerol + H2O → CMP + 2 H+ + 1,2-ditetradec-7-enoyl-sn-glycerol 3-phosphate  (cytosol)
   Genes: ECP029894215_RS23105

45. Phosphatidylglycerol synthase (n-C14:1), EC 2.7.8.5
   CDP-1,2-ditetradec-7-enoylglycerol + Glycerol 3-phosphate → CMP + H+ + Phosphatidylglycerophosphate (ditetradec-7-enoyl, n-C14:1)  (cytosol)
   Genes: ECP029894215_RS12415 or ECP029894215_RS09655

46. phosphatidylglycerol phosphate phosphatase (n-C14:1), EC 3.1.3.27
   H2O + Phosphatidylglycerophosphate (ditetradec-7-enoyl, n-C14:1) → Phosphatidylglycerol (ditetradec-7-enoyl, n-C14:1) + phosphate  (cytosol)
   Genes: ECP029894215_RS03975 or ECP029894215_RS09115

47. Phosphatidylserine syntase (n-C14:1), EC 2.7.8.8
   CDP-1,2-ditetradec-7-enoylglycerol + L-serine → CMP + H+ + phosphatidylserine (ditetradec-7-enoyl, n-C14:1)  (cytosol)
   Genes: ECP029894215_RS15930

48. Phosphatidylserine decarboxylase (n-C14:1), EC 4.1.1.65
   H+ + phosphatidylserine (ditetradec-7-enoyl, n-C14:1) → CO2 + phosphatidylethanolamine (ditetradec-7-enoyl, n-C14:1)  (cytosol)
   Genes: ECP029894215_RS24710

49. Lysophospholipase L1 (2-acylglycerophosphotidate, n-C14:1), EC 3.1.1.5
   1-tetradec-7-enoyl-sn-glycerol 3-phosphate + H2O → Glycerol 3-phosphate + H+ + tetradecenoate (n-C14:1)  (cytosol)
   Genes: ECP029894215_RS22600

50. glycerol-3-phosphate acyltransferase (C16:0), EC 2.3.1.15
   Glycerol 3-phosphate + Palmitoyl-ACP (n-C16:0ACP) → 1-hexadecanoyl-sn-glycerol 3-phosphate + acyl carrier protein  (cytosol)
   Genes: ECP029894215_RS23930 or (ECP029894215_RS18965 and ECP029894215_RS08070)

51. palmitoyl-1-acylglycerol-3-phosphate O-acyltransferase, EC 2.3.1.51
   1-hexadecanoyl-sn-glycerol 3-phosphate + Palmitoyl-CoA (n-C16:0CoA) → CoA + 1,2-dihexadecanoyl-sn-glycerol 3-phosphate  (cytosol)
   Genes: ECP029894215_RS18740

52. CDP-diacylglycerol synthetase (n-C16:0), EC 2.7.7.41
   CTP + H+ + 1,2-dihexadecanoyl-sn-glycerol 3-phosphate → CDP-1,2-dihexadecanoylglycerol + Diphosphate  (cytosol)
   Genes: ECP029894215_RS09660 or ECP029894215_RS02690

53. CDP-Diacylglycerol pyrophostatase (n-C16:0), EC 3.6.1.26
   CDP-1,2-dihexadecanoylglycerol + H2O → CMP + 2 H+ + 1,2-dihexadecanoyl-sn-glycerol 3-phosphate  (cytosol)
   Genes: ECP029894215_RS23105

54. Phosphatidylglycerol synthase (n-C16:0), EC 2.7.8.5
   CDP-1,2-dihexadecanoylglycerol + Glycerol 3-phosphate → CMP + H+ + Phosphatidylglycerophosphate (dihexadecanoyl, n-C16:0)  (cytosol)
   Genes: ECP029894215_RS09655 or ECP029894215_RS12415

55. phosphatidylglycerol phosphate phosphatase (n-C16:0), EC 3.1.3.27
   H2O + Phosphatidylglycerophosphate (dihexadecanoyl, n-C16:0) → Phosphatidylglycerol (dihexadecanoyl, n-C16:0) + phosphate  (cytosol)
   Genes: ECP029894215_RS03975 or ECP029894215_RS09115

56. Phosphatidylserine syntase (n-C16:0), EC 2.7.8.8
   CDP-1,2-dihexadecanoylglycerol + L-serine → CMP + H+ + phosphatidylserine (dihexadecanoyl, n-C16:0)  (cytosol)
   Genes: ECP029894215_RS15930

57. Phosphatidylserine decarboxylase (n-C16:0), EC 4.1.1.65
   H+ + phosphatidylserine (dihexadecanoyl, n-C16:0) → CO2 + phosphatidylethanolamine (dihexadecanoyl, n-C16:0)  (cytosol)
   Genes: ECP029894215_RS24710

58. 1-hexadecanoyl-sn-glycerol 3-phosphate O-acyltransferase (n-C16:0), EC 2.3.1.51
   1-hexadecanoyl-sn-glycerol 3-phosphate + Palmitoyl-ACP (n-C16:0ACP) → acyl carrier protein + 1,2-dihexadecanoyl-sn-glycerol 3-phosphate  (cytosol)
   Genes: ECP029894215_RS18740

59. Lysophospholipase L1 (2-acylglycerophosphotidate, n-C16:0), EC 3.1.1.5
   1-hexadecanoyl-sn-glycerol 3-phosphate + H2O → Glycerol 3-phosphate + H+ + Hexadecanoate (n-C16:0)  (cytosol)
   Genes: ECP029894215_RS22600

60. glycerol-3-phosphate acyltransferase (C16:1), EC 2.3.1.15
   Glycerol 3-phosphate + cis-hexadec-9-enoyl-[acyl-carrier protein] (n-C16:1) → 1-hexadec-9-enoyl-sn-glycerol 3-phosphate + acyl carrier protein  (cytosol)
   Genes: ECP029894215_RS23930 or (ECP029894215_RS08070 and ECP029894215_RS18965)

61. 1-hexadec-7-enoyl-sn-glycerol 3-phosphate O-acyltransferase (n-C16:1), EC 2.3.1.51
   1-hexadec-9-enoyl-sn-glycerol 3-phosphate + cis-hexadec-9-enoyl-[acyl-carrier protein] (n-C16:1) → acyl carrier protein + 1,2-dihexadec-9-enoyl-sn-glycerol 3-phosphate  (cytosol)
   Genes: ECP029894215_RS18740

62. CDP-diacylglycerol synthetase (n-C16:1), EC 2.7.7.41
   CTP + H+ + 1,2-dihexadec-9-enoyl-sn-glycerol 3-phosphate → CDP-1,2-dihexadec-9-enoylglycerol + Diphosphate  (cytosol)
   Genes: ECP029894215_RS02690 or ECP029894215_RS09660

63. CDP-Diacylglycerol pyrophostatase (n-C16:1), EC 3.6.1.26
   CDP-1,2-dihexadec-9-enoylglycerol + H2O → CMP + 2 H+ + 1,2-dihexadec-9-enoyl-sn-glycerol 3-phosphate  (cytosol)
   Genes: ECP029894215_RS23105

64. Phosphatidylglycerol synthase (n-C16:1), EC 2.7.8.5
   CDP-1,2-dihexadec-9-enoylglycerol + Glycerol 3-phosphate → CMP + H+ + Phosphatidylglycerophosphate (dihexadec-9-enoyl, n-C16:1)  (cytosol)
   Genes: ECP029894215_RS12415 or ECP029894215_RS09655

65. phosphatidylglycerol phosphate phosphatase (n-C16:1), EC 3.1.3.27
   H2O + Phosphatidylglycerophosphate (dihexadec-9-enoyl, n-C16:1) → Phosphatidylglycerol (dihexadec-9-enoyl, n-C16:1) + phosphate  (cytosol)
   Genes: ECP029894215_RS03975 or ECP029894215_RS09115

66. Phosphatidylserine syntase (n-C16:1), EC 2.7.8.8
   CDP-1,2-dihexadec-9-enoylglycerol + L-serine → CMP + H+ + phosphatidylserine (dihexadec-9-enoyl, n-C16:1)  (cytosol)
   Genes: ECP029894215_RS15930

67. Phosphatidylserine decarboxylase (n-C16:1), EC 4.1.1.65
   H+ + phosphatidylserine (dihexadec-9-enoyl, n-C16:1) → CO2 + phosphatidylethanolamine (dihexadec-9enoyl, n-C16:1)  (cytosol)
   Genes: ECP029894215_RS24710

68. Lysophospholipase L1 (2-acylglycerophosphotidate, n-C16:1), EC 3.1.1.5
   1-hexadec-9-enoyl-sn-glycerol 3-phosphate + H2O → Glycerol 3-phosphate + H+ + Hexadecenoate (n-C16:1)  (cytosol)
   Genes: ECP029894215_RS22600

69. glycerol-3-phosphate acyltransferase (C18:0), EC 2.3.1.15
   Glycerol 3-phosphate + Octadecanoyl-ACP (n-C18:0ACP) → 1-octadecanoyl-sn-glycerol 3-phosphate + acyl carrier protein  (cytosol)
   Genes: ECP029894215_RS23930 or (ECP029894215_RS08070 and ECP029894215_RS18965)

70. stearoyl-1-acylglycerol-3-phosphate O-acyltransferase, EC 2.3.1.51
   1-octadecanoyl-sn-glycerol 3-phosphate + Stearoyl-CoA (n-C18:0CoA) → CoA + 1,2-dioctadecanoyl-sn-glycerol 3-phosphate  (cytosol)
   Genes: ECP029894215_RS18740

71. CDP-diacylglycerol synthetase (n-C18:0), EC 2.7.7.41
   CTP + H+ + 1,2-dioctadecanoyl-sn-glycerol 3-phosphate → CDP-1,2-dioctadecanoylglycerol + Diphosphate  (cytosol)
   Genes: ECP029894215_RS02690 or ECP029894215_RS09660

72. CDP-Diacylglycerol pyrophostatase (n-C18:0), EC 3.6.1.26
   CDP-1,2-dioctadecanoylglycerol + H2O → CMP + 2 H+ + 1,2-dioctadecanoyl-sn-glycerol 3-phosphate  (cytosol)
   Genes: ECP029894215_RS23105

73. Phosphatidylglycerol synthase (n-C18:0), EC 2.7.8.5
   CDP-1,2-dioctadecanoylglycerol + Glycerol 3-phosphate → CMP + H+ + Phosphatidylglycerophosphate (dioctadecanoyl, n-C18:0)  (cytosol)
   Genes: ECP029894215_RS12415 or ECP029894215_RS09655

74. phosphatidylglycerol phosphate phosphatase (n-C18:0), EC 3.1.3.27
   H2O + Phosphatidylglycerophosphate (dioctadecanoyl, n-C18:0) → Phosphatidylglycerol (dioctadecanoyl, n-C18:0) + phosphate  (cytosol)
   Genes: ECP029894215_RS03975 or ECP029894215_RS09115

75. Phosphatidylserine syntase (n-C18:0), EC 2.7.8.8
   CDP-1,2-dioctadecanoylglycerol + L-serine → CMP + H+ + phosphatidylserine (dioctadecanoyl, n-C18:0)  (cytosol)
   Genes: ECP029894215_RS15930

76. Phosphatidylserine decarboxylase (n-C18:0), EC 4.1.1.65
   H+ + phosphatidylserine (dioctadecanoyl, n-C18:0) → CO2 + phosphatidylethanolamine (dioctadecanoyl, n-C18:0)  (cytosol)
   Genes: ECP029894215_RS24710

77. 1-octadecanoyl-sn-glycerol 3-phosphate O-acyltransferase (n-C18:0), EC 2.3.1.51
   1-octadecanoyl-sn-glycerol 3-phosphate + Octadecanoyl-ACP (n-C18:0ACP) → acyl carrier protein + 1,2-dioctadecanoyl-sn-glycerol 3-phosphate  (cytosol)
   Genes: ECP029894215_RS18740

78. Lysophospholipase L1 (2-acylglycerophosphotidate, n-C18:0), EC 3.1.1.5
   1-octadecanoyl-sn-glycerol 3-phosphate + H2O → Glycerol 3-phosphate + H+ + octadecanoate (n-C18:0)  (cytosol)
   Genes: ECP029894215_RS22600

79. glycerol-3-phosphate acyltransferase (C18:1), EC 2.3.1.15
   Glycerol 3-phosphate + cis-octadec-11-enoyl-[acyl-carrier protein] (n-C18:1) → 1-octadec-11-enoyl-sn-glycerol 3-phosphate + acyl carrier protein  (cytosol)
   Genes: ECP029894215_RS23930 or (ECP029894215_RS18965 and ECP029894215_RS08070)

80. 1-octadec-7-enoyl-sn-glycerol 3-phosphate O-acyltransferase (n-C18:1), EC 2.3.1.51
   1-octadec-11-enoyl-sn-glycerol 3-phosphate + cis-octadec-11-enoyl-[acyl-carrier protein] (n-C18:1) → acyl carrier protein + 1,2-dioctadec-11-enoyl-sn-glycerol 3-phosphate  (cytosol)
   Genes: ECP029894215_RS18740

81. CDP-diacylglycerol synthetase (n-C18:1), EC 2.7.7.41
   CTP + H+ + 1,2-dioctadec-11-enoyl-sn-glycerol 3-phosphate → CDP-1,2-dioctadec-11-enoylglycerol + Diphosphate  (cytosol)
   Genes: ECP029894215_RS09660 or ECP029894215_RS02690

82. CDP-Diacylglycerol pyrophostatase (n-C18:1), EC 3.6.1.26
   CDP-1,2-dioctadec-11-enoylglycerol + H2O → CMP + 2 H+ + 1,2-dioctadec-11-enoyl-sn-glycerol 3-phosphate  (cytosol)
   Genes: ECP029894215_RS23105

83. Phosphatidylglycerol synthase (n-C18:1), EC 2.7.8.5
   CDP-1,2-dioctadec-11-enoylglycerol + Glycerol 3-phosphate → CMP + H+ + Phosphatidylglycerophosphate (dioctadec-11-enoyl, n-C18:1)  (cytosol)
   Genes: ECP029894215_RS12415 or ECP029894215_RS09655

84. phosphatidylglycerol phosphate phosphatase (n-C18:1), EC 3.1.3.27
   H2O + Phosphatidylglycerophosphate (dioctadec-11-enoyl, n-C18:1) → Phosphatidylglycerol (dioctadec-11-enoyl, n-C18:1) + phosphate  (cytosol)
   Genes: ECP029894215_RS03975 or ECP029894215_RS09115

85. Phosphatidylserine syntase (n-C18:1), EC 2.7.8.8
   CDP-1,2-dioctadec-11-enoylglycerol + L-serine → CMP + H+ + phosphatidylserine (dioctadec-11-enoyl, n-C18:1)  (cytosol)
   Genes: ECP029894215_RS15930

86. Phosphatidylserine decarboxylase (n-C18:1), EC 4.1.1.65
   H+ + phosphatidylserine (dioctadec-11-enoyl, n-C18:1) → CO2 + phosphatidylethanolamine (dioctadec-11-enoyl, n-C18:1)  (cytosol)
   Genes: ECP029894215_RS24710

87. Lysophospholipase L1 (2-acylglycerophosphotidate, n-C18:1), EC 3.1.1.5
   1-octadec-11-enoyl-sn-glycerol 3-phosphate + H2O → Glycerol 3-phosphate + H+ + octadecenoate (n-C18:1)  (cytosol)
   Genes: ECP029894215_RS22600

88. anteisopentadecanoyl-glycerol-3-phosphate O-acyltransferase, EC 2.3.1.15
   fa4coa,Anteiso-C15:0 CoA Anteisopentadecanoyl-CoA + Glycerol 3-phosphate + H+ → 1-anteisopentadecanoyl-sn-glycerol 3-phosphate (12-methyl-tetradecanoyl, anteiso-C15) + CoA  (cytosol)
   Genes: ECP029894215_RS23930 or (ECP029894215_RS18965 and ECP029894215_RS08070)

89. anteisopentadecanoyl-1-acylglycerol-3-phosphate O-acyltransferase, EC 2.3.1.51
   1-anteisopentadecanoyl-sn-glycerol 3-phosphate (12-methyl-tetradecanoyl, anteiso-C15) + fa4coa,Anteiso-C15:0 CoA Anteisopentadecanoyl-CoA → CoA + H+ + 1,2-dianteisopentadecanoyl-sn-glycerol 3-phosphate (12-methyl-tetradecanoyl, anteiso-C15)  (cytosol)
   Genes: ECP029894215_RS18740

90. anteisopentadecanoyl-phosphatidate cytidylyltransferase, EC 2.7.7.41
   CTP + H+ + 1,2-dianteisopentadecanoyl-sn-glycerol 3-phosphate (12-methyl-tetradecanoyl, anteiso-C15) → CDP-1,2-dianteisopentadecanoylglycerol (12-methyl-tetradecanoyl, anteiso-C15) + Diphosphate  (cytosol)
   Genes: ECP029894215_RS02690 or ECP029894215_RS09660

91. anteisopentadecanoyl-CDPdiacylglycerolsn-glycerol-3-phosphate 3-phosphatidyltransferase, EC 2.7.8.5
   CDP-1,2-dianteisopentadecanoylglycerol (12-methyl-tetradecanoyl, anteiso-C15) + Glycerol 3-phosphate → CMP + H+ + Phosphatidylglycerophosphate (12-methyl-tetradecanoyl, anteiso-C15)  (cytosol)
   Genes: ECP029894215_RS09655 or ECP029894215_RS12415

92. anteisopentadecanoyl-Phosphatidylglycerophosphate phosphohydrolase, EC 3.1.3.27
   H2O + Phosphatidylglycerophosphate (12-methyl-tetradecanoyl, anteiso-C15) → Phosphatidylglycerol (12-methyl-tetradecanoyl, anteiso-C15) + phosphate  (cytosol)
   Genes: ECP029894215_RS03975 or ECP029894215_RS09115

93. anteisopentadecanoyl-CDPdiacylglycerol-serine O-phosphatidyltransferase, EC 2.7.8.8
   CDP-1,2-dianteisopentadecanoylglycerol (12-methyl-tetradecanoyl, anteiso-C15) + L-serine → CMP + H+ + Phosphatidylserine (12-methyl-tetradecanoyl, anteiso-C15)  (cytosol)
   Genes: ECP029894215_RS15930

94. anteisopentadecanoyl-phosphatidylserine decarboxylase, EC 4.1.1.65
   H+ + Phosphatidylserine (12-methyl-tetradecanoyl, anteiso-C15) → CO2 + Phosphatidylethanolamine (12-methyl-tetradecanoyl, anteiso-C15)  (cytosol)
   Genes: ECP029894215_RS24710

95. anteisoheptadecanoyl-glycerol-3-phosphate O-acyltransferase, EC 2.3.1.15
   fa12coa,Anteiso-C17:0 CoA Anteisoheptadecanoyl-CoA + Glycerol 3-phosphate → 1-anteisoheptadecanoyl-sn-glycerol 3-phosphate (14-methyl-hexadecanoyl, anteiso-C17) + CoA  (cytosol)
   Genes: ECP029894215_RS23930 or (ECP029894215_RS08070 and ECP029894215_RS18965)

96. anteisoheptadecanoyl-1-acylglycerol-3-phosphate O-acyltransferase, EC 2.3.1.51
   1-anteisoheptadecanoyl-sn-glycerol 3-phosphate (14-methyl-hexadecanoyl, anteiso-C17) + fa12coa,Anteiso-C17:0 CoA Anteisoheptadecanoyl-CoA → CoA + 1,2-dianteisoheptadecanoyl-sn-glycerol 3-phosphate (14-methyl-hexadecanoyl, anteiso-C17)  (cytosol)
   Genes: ECP029894215_RS18740

97. anteisoheptadecanoyl-phosphatidate cytidylyltransferase, EC 2.7.7.41
   CTP + H+ + 1,2-dianteisoheptadecanoyl-sn-glycerol 3-phosphate (14-methyl-hexadecanoyl, anteiso-C17) → CDP-1,2-dianteisoheptadecanoylglycerol (14-methyl-hexadecanoyl, anteiso-C17) + Diphosphate  (cytosol)
   Genes: ECP029894215_RS09660 or ECP029894215_RS02690

Subsystem: Glycerophospholipid metabolism